Organism: Homo sapiens
Category: Metabolic

Summary
A triglyceride (TG, triacylglycerol, TAG, or triacylglyceride) is an ester derived from glycerol and three fatty acids. Triglycerides are the main constituents of body fat in humans and other animals, as well as vegetable fat. They are also present in the blood to enable the bidirectional transference of adipose fat and blood glucose from the liver, and are a major component of human skin oils. (Wikipedia) De novo biosynthesis of triglycerides is also known as the phosphatidic acid pathway, and it is mainly associated with the liver and adipose tissue. All membrane-localized enzymes are coloured dark green in the image. First, dihydroxyacetone phosphate (or glycerone phosphate) from glycolysis is used by the cytosolic enzyme glycerol-3-phosphate dehydrogenase [NAD(+)] to synthesize sn-glycerol 3-phosphate. Second, the mitochondrial outer membrane enzyme glycerol-3-phosphate acyltransferase esterifies an acyl-group to the sn-1 position of sn-glycerol 3-phosphate to form 1-acyl-sn-glycerol 3-phosphate (lysophosphatidic acid or LPA). The next three steps are localized to the endoplasmic reticulum membrane. The enzyme 1-acyl-sn-glycerol-3-phosphate acyltransferase converts LPA into phosphatidic acid (1,2-diacyl-sn-glycerol 3-phosphate) by esterifying an acyl-group to the sn-2 position of the glycerol backbone. Next, magnesium-dependent phosphatidate phosphatase catalyzes the conversion of phosphatidic acid into diacylglycerol. Last, the enzyme diacylglycerol O-acyltransferase synthesizes triacylglycerol from diacylglycerol and a fatty acyl-CoA.

Proteins
Glycerol-3-phosphate acyltransferase 1, mitochondrial (GPAM, Q9HCL2); Glycerol-3-phosphate dehydrogenase [NAD(+)], cytoplasmic (GPD1, P21695); 1-acyl-sn-glycerol-3-phosphate acyltransferase alpha (AGPAT1, Q99943); Diacylglycerol O-acyltransferase 1 (DGAT1, O75907); Phosphatidate phosphatase LPIN1 (LPIN1, Q14693)

Metabolites
Clupanodonoyl-CoA; Coenzyme A; DG(15:0/15:0/0:0); Dihydroxyacetone phosphate; Glycerol 3-phosphate; Hydrogen Ion; LPA(15:0/0:0); NAD; NADH; PA(15:0/15:0); Pentadecanoyl-CoA; Phosphate; TG(15:0/15:0/22:5(7Z,10Z,13Z,16Z,19Z)); Water

Reactions
1. NADH + Dihydroxyacetone phosphate + Hydrogen Ion => NAD + Glycerol 3-phosphate; enzyme: Glycerol-3-phosphate dehydrogenase [NAD(+)], cytoplasmic (GPD1)
2. Pentadecanoyl-CoA + Glycerol 3-phosphate => Coenzyme A + LPA(15:0/0:0); enzyme: Glycerol-3-phosphate acyltransferase 1, mitochondrial (GPAM)
3. Pentadecanoyl-CoA + LPA(15:0/0:0) => Coenzyme A + PA(15:0/15:0); enzyme: 1-acyl-sn-glycerol-3-phosphate acyltransferase alpha (AGPAT1)
4. Water + PA(15:0/15:0) => Phosphate + DG(15:0/15:0/0:0); enzyme: Phosphatidate phosphatase LPIN1 (LPIN1)
5. Clupanodonoyl-CoA + DG(15:0/15:0/0:0) => Coenzyme A + TG(15:0/15:0/22:5(7Z,10Z,13Z,16Z,19Z)); enzyme: Diacylglycerol O-acyltransferase 1 (DGAT1)

Linked pathways
Glycolysis via Dihydroxyacetone phosphate

References
PMID 18238778, PMID 21873652, PMID 16214399, PMID 8944226, PMID 24549054, PMID 7772607, PMID 14702039, PMID 17974005

Pathway: De Novo Triacylglycerol Biosynthesis TG(15:0/15:0/22:5(7Z,10Z,13Z,16Z,19Z)) (SMP0016973, PW017848)